Aromatic Compound degradation in an organism or community that the file does not name
Subsystem of SRR9206143.asm1 (Gibbons-Lab/2021_microbiome_course_data), a genome-scale metabolic model of an organism or community that the file does not name. It holds 6 reactions and 3 genes.
The model file names no subsystems; reactions are grouped by the subsystem or pathway that their identifiers have in BiGG, VMH, KEGG or MetaCyc, so a group may be only a fragment of its pathway.

reaction | equation | compartment | EC | gene rule | PMID
BCOALIG: Benzoate CoA ligase | ATP + Benzoate + CoA + 4 H+ => AMP + Benzoyl-CoA + Diphosphate | cytosol | 6.2.1.25 | k141_18_143 | -
BSCT: Benzoylsuccinyl-CoA thiolase | CoA + 4 H+ + O-Succinylbenzoyl-CoA <=> Benzoyl-CoA + Succinyl-CoA | cytosol | - | - | -
SUCBZT1: Succinyl:benzoate CoA transferase | Benzoate + 4 H+ + Succinyl-CoA <=> Benzoyl-CoA + Succinate | cytosol | - | k141_127_78 | -
SUCBZT2: Succinyl:4-hydroxybenzoate CoA transferase | 4-Hydroxybenzoate + Succinyl-CoA <=> 4 hydroxybenoyl CoA + Succinate | cytosol | - | k141_127_78 | -
BCOALIG2: 4-hydroxybenzoate--coenzyme A ligase | 4-Hydroxybenzoate + ATP + CoA => 4 hydroxybenoyl CoA + AMP + Diphosphate | cytosol | 6.2.1.27 | k141_18_143 | -
HMPSCD: 2-[hydroxy(phenyl)methyl]-succinyl-CoA dehydrogenase | (Hydroxymethylphenyl)succinyl-CoA + NAD+ <=> H+ + NADH + O-Succinylbenzoyl-CoA | cytosol | - | k141_127_123 | -

Genes: k141_18_143, k141_127_123, k141_127_78